One subsystem of EMBL GEMs Prevotella bryantii B14, a genome-scale metabolic model of Prevotella bryantii B14: 3 reactions and 3 genes.
The model file names no subsystems; reactions are grouped by the subsystem or pathway that their identifiers have in BiGG, VMH, KEGG or MetaCyc, so a group may be only a fragment of its pathway.

- DCMP + H+ + H2O <-> DUMP + Ammonium in the cytosol. DCMP deaminase (EC 3.5.4.12), encoded by WP_006281269.1.
- Cytidine + ITP -> CMP + H+ + IDP in the cytosol. ITP:cytidine 5'-phosphotransferase (EC 2.7.1.48), encoded by WP_006281797.1.
- ITP + Uridine -> H+ + IDP + UMP in the cytosol. Uridine kinase (ITP:Uridine) (EC 2.7.1.48), encoded by WP_006281797.1 or WP_006283521.1.

Genes: WP_006281269.1, WP_006281797.1, WP_006283521.1

Subsystem: Pyrimidine metabolism